One subsystem of creinhardtii (AuReMe/aureme_docker), a genome-scale metabolic model of Chlamydomonas reinhardtii: 13 reactions and 12 genes.

- D-glyceraldehyde 3-phosphate + D-Ribulose 5-phosphate + L-Glutamine -> Pyridoxal phosphate + L-Glutamate + Phosphate + 3 H2O + H+ in the cytosol. Pyridoxal 5-phosphate synthase (EC 4.3.3.6), encoded by Cre15.g643550.t1.2 and Cre03.g167051.t1.2.
- Pyridoxal phosphate + H2O -> Pyridoxal + Phosphate in the cytosol. Pyridoxal-5'-phosphate phosphohydrolase (EC 3.1.3.74), encoded by Cre03.g168700.t1.2 or Cre10.g438100.t1.2 or Cre06.g271400.t1.1.
- Pyridoxal + Nicotinamide adenine dinucleotide phosphate - reduced + H+ <-> Pyridoxine + Nicotinamide adenine dinucleotide phosphate in the cytosol. Pyridoxine:NADP+ 4-oxidoreductase, encoded by Cre11.g467622.t1.1.
- ATP + Pyridoxine -> ADP + Pyridoxine phosphate + H+ in the cytosol. ATP:pyridoxine 5'-phosphotransferase (EC 2.7.1.35), encoded by Cre03.g173800.t1.2 or Cre03.g173800.t2.1.
- Pyridoxine phosphate + O2 -> Hydrogen peroxide + Pyridoxal phosphate in the cytosol. Pyridoxine 5-phosphate:oxygen oxidoreductase (EC 1.4.3.5), encoded by Cre02.g095100.t1.1 or Cre08.g378200.t1.2.
- Pyridoxine phosphate + H2O -> Pyridoxine + Phosphate in the cytosol. Pyridoxine-5'-phosphate phosphohydrolase (EC 3.1.3.74), encoded by Cre03.g168700.t1.2 or Cre10.g438100.t1.2 or Cre06.g271400.t1.1.
- Pyridoxine + O2 -> Pyridoxal + Hydrogen peroxide in the cytosol. Pyridoxine:oxygen oxidoreductase (deaminating) (EC 1.1.3.12, 1.4.3.5), encoded by Cre02.g095100.t1.1 or Cre08.g378200.t1.2.
- Pyridoxal + O2 + H2O -> 4-Pyridoxate + Hydrogen peroxide + H+ in the cytosol. Pyridoxal:oxygen 4-oxidoreductase (EC 1.2.3.8), encoded by Cre11.g467688.t1.1 or Cre11.g467688.t2.1.
- ATP + Pyridoxal -> ADP + Pyridoxal phosphate + H+ in the cytosol. ATP:pyridoxal 5'-phosphotransferase (EC 2.7.1.35), encoded by Cre03.g173800.t1.2 or Cre03.g173800.t2.1.
- Pyridoxamine phosphate + H2O + O2 -> Pyridoxal phosphate + Ammonium + Hydrogen peroxide in the cytosol. Pyridoxamine-5'-phosphate:oxygen oxidoreductase (deaminating) (EC 1.4.3.5), encoded by Cre02.g095100.t1.1 or Cre08.g378200.t1.2.
- Pyridoxamine phosphate + H2O -> Pyridoxamine + Phosphate in the cytosol. Pyridoxamine-5'-phosphate phosphohydrolase, encoded by Cre03.g168700.t1.2 or Cre10.g438100.t1.2 or Cre06.g271400.t1.1.
- ATP + Pyridoxamine -> ADP + Pyridoxamine phosphate + H+ in the cytosol. ATP:pyridoxal 5'-phosphotransferase (EC 2.7.1.35), encoded by Cre03.g173800.t1.2 or Cre03.g173800.t2.1.
- Pyridoxamine + H2O + O2 -> Pyridoxal + Ammonium + Hydrogen peroxide in the cytosol. Pyridoxamine:oxygen oxidoreductase (deaminating) (EC 1.4.3.5), encoded by Cre02.g095100.t1.1 or Cre08.g378200.t1.2.

Subsystem: Vitamin B6 metabolism